Glutathione metabolism in an organism or community that the file does not name
Subsystem of SRR9220388.asm1 (Gibbons-Lab/2021_microbiome_course_data), a genome-scale metabolic model of an organism or community that the file does not name. It holds 3 reactions and 5 genes.
The model file names no subsystems; reactions are grouped by the subsystem or pathway that their identifiers have in BiGG, VMH, KEGG or MetaCyc, so a group may be only a fragment of its pathway.

1. Glutathione peroxidase (GTHPe), EC 1.11.1.9
   2 Reduced glutathione + Hydrogen peroxide -> Oxidized glutathione + 2 H2O  (extracellular space)
   Genes: k141_2287_5

2. Glutathione peridoxase (GTHPi), EC 1.11.1.9
   2 Reduced glutathione + Hydrogen peroxide -> Oxidized glutathione + 2 H2O  (cytosol)
   Genes: k141_1098_4 or k141_2287_5 or k141_2287_63 or k141_3216_50

3. Glutathione hydralase (periplasmic) (GTHRDH_syn), EC 3.4.19.13
   Reduced glutathione + H2O -> Cys Gly + L-Glutamate  (cytosol)
   Genes: k141_1012_37

Genes: k141_2287_5, k141_1098_4, k141_2287_63, k141_3216_50, k141_1012_37